Histidine metabolism in Lactobacillus crispatus
Subsystem of Lactobacillus crispatus MV-1A-US (Tjmoutinho/Lactobacillus), a genome-scale metabolic model of Lactobacillus crispatus. It holds 4 reactions and 4 genes.
The model file names no subsystems; reactions are grouped by the subsystem or pathway that their identifiers have in BiGG, VMH, KEGG or MetaCyc, so a group may be only a fragment of its pathway.

1. beta-Alanyl-N(pai)-methyl-L-histidine hydrolase (rxn02353_c), EC 3.4.13.20, 3.4.13.5
   H2O + Anserine <-> beta-Alanine + 1-Methylhistidine  (cytosol)
   Genes: 575596_._3_._peg_._426

2. N-Formyl-L-aspartate amidohydrolase (rxn00376_c), EC 3.5.1.15, 3.5.1.8
   H2O + N-Formyl-L-aspartate <-> L-Aspartate + Formate  (cytosol)
   Genes: 575596_._3_._peg_._1809

3. L-histidine carboxy-lyase (histamine-forming) (rxn00866_c), EC 4.1.1.22, 4.1.1.28
   H+ + L-Histidine <-> CO2 + Histamine  (cytosol)
   Genes: 575596_._3_._peg_._826

4. 5-Formiminotetrahydrofolate:L-glutamate N-formiminotransferase (rxn01641_c), EC 2.1.2.5
   L-Glutamate + 5-Formiminotetrahydrofolate <-> Tetrahydrofolate + N-Formimino-L-glutamate  (cytosol)
   Genes: 575596_._3_._peg_._1265